Integrated stress response (ISR) signaling pathway - Brucella abortus BER
KEGG pathway babs04156
Organism: Brucella abortus BER (Prokaryotes > Bacteria > Alphaproteobacteria > Brucella)
Derived from the reference map by orthology, which does not show that the pathway is active here.
Class: Cellular Processes > Cell growth and death

Genes:
- dnaK (DK51_1500): molecular chaperone DnaK [K04043]
- groL (DK51_2437): chaperonin GroL [K04077; EC 5.6.1.7]
- DK51_1631: chaC-like family protein [K07232; EC 4.3.2.7]
